De Novo Triacylglycerol Biosynthesis TG(i-20:0/14:0/i-17:0) (SMP0111066, PW112109)

Organism: Bos taurus
Category: Metabolic
Propagated by homology from PW040851

Description
A triglyceride (TG, triacylglycerol, TAG, or triacylglyceride) is an ester derived from glycerol and three fatty acids. Triglycerides are the main constituents of body fat in humans and other animals, as well as vegetable fat. They are also present in the blood to enable the bidirectional transference of adipose fat and blood glucose from the liver, and are a major component of human skin oils (Wikipedia). De novo biosynthesis of triglycerides is also known as the phosphatidic acid pathway, and it is mainly associated with the liver and adipose tissue. All membrane-localized enzymes are coloured dark green in the image. First, dihydroxyacetone phosphate (or glycerone phosphate) from glycolysis is used by the cytosolic enzyme glycerol-3-phosphate dehydrogenase [NAD(+)] to synthesize sn-glycerol 3-phosphate. Second, the mitochondrial outer membrane enzyme glycerol-3-phosphate acyltransferase esterifies an acyl-group to the sn-1 position of sn-glycerol 3-phosphate to form 1-acyl-sn-glycerol 3-phosphate (lysophosphatidic acid or LPA). The next three steps are localized to the endoplasmic reticulum membrane. The enzyme 1-acyl-sn-glycerol-3-phosphate acyltransferase converts LPA into phosphatidic acid (1,2-diacyl-sn-glycerol 3-phosphate) by esterifying an acyl-group to the sn-2 position of the glycerol backbone. Next, magnesium-dependent phosphatidate phosphatase catalyzes the conversion of phosphatidic acid into diacylglycerol. Last, the enzyme diacylglycerol O-acyltransferase synthesizes triacylglycerol from diacylglycerol and a fatty acyl-CoA.

Proteins
Glycerol-3-phosphate dehydrogenase [NAD(+)], cytoplasmic (GPD1, Q5EA88); Dihydroxyacetone phosphate acyltransferase (GNPAT, A4IF87); Lipin 1 (LPIN1, E1BPE8); Diacylglycerol O-acyltransferase 1 (DGAT1, Q8MK44); 1-acyl-sn-glycerol-3-phosphate acyltransferase alpha (AGPAT1, Q95JH2)

Metabolites
Coenzyme A; DG(i-20:0/14:0/0:0); Dihydroxyacetone phosphate; Glycerol 3-phosphate; Hydrogen Ion; Isoeicosanoyl-CoA; Isoheptadecanoyl-CoA; LPA(i-20:0/0:0); NAD; NADH; PA(i-20:0/14:0); Phosphate; TG(i-20:0/14:0/i-17:0); Tetradecanoyl-CoA; Water

Reactions
1. NADH + Dihydroxyacetone phosphate + Hydrogen Ion => NAD + Glycerol 3-phosphate; enzyme: Glycerol-3-phosphate dehydrogenase [NAD(+)], cytoplasmic (GPD1)
2. Isoeicosanoyl-CoA + Glycerol 3-phosphate => Coenzyme A + LPA(i-20:0/0:0); enzyme: Dihydroxyacetone phosphate acyltransferase (GNPAT)
3. Transport: LPA(i-20:0/0:0) [Mitochondrial Outer Membrane] => LPA(i-20:0/0:0) [Endoplasmic Reticulum Membrane]
4. LPA(i-20:0/0:0) + Tetradecanoyl-CoA => Coenzyme A + PA(i-20:0/14:0); enzyme: 1-acyl-sn-glycerol-3-phosphate acyltransferase alpha (AGPAT1)
5. Water + PA(i-20:0/14:0) => DG(i-20:0/14:0/0:0) + Phosphate; enzyme: Lipin 1 (LPIN1)
6. DG(i-20:0/14:0/0:0) + Isoheptadecanoyl-CoA => Coenzyme A + TG(i-20:0/14:0/i-17:0); enzyme: Diacylglycerol O-acyltransferase 1 (DGAT1)

Linked pathways
Glycolysis via Dihydroxyacetone phosphate

References
PMID 8944226